EMBL GEMs Paeniclostridium sordellii CBA7122: Murein Recycling
Organism: Paeniclostridium sordellii CBA7122
16 reactions and 8 genes.
The model file names no subsystems; reactions are grouped by the subsystem or pathway that their identifiers have in BiGG, VMH, KEGG or MetaCyc, so a group may be only a fragment of its pathway.

reaction | equation | compartment | EC | gene rule | PMID
LALGP: L-alanyl-gamma-L-glutamate peptidase | L-alanine-L-glutamate + H2O -> L-Alanine + L-Glutamate | cytosol | 3.4.13.18 | ATCC9714_RS14455 [WP_054629556_1] | -
MDDEP4pp: Murein D,D-endopeptidase (murein4px4px4p) (periplasm) | H2O + Three disacharide linked murein units (tetrapeptide crosslinked tetrapeptide (A2pm->D-ala) & tetrapeptide corsslinked tetrapeptide (A2pm->D-ala)) (middle of chain) -> Three disacharide linked murein units (tetrapeptide crosslinked tetrapeptide (A2pm->D-ala), one uncrosslinked tetrapaptide) (middle of chain) | periplasm | - | - | -
MLTGY4pp: Murein lytic transglycosylase (murein4px4p4p) (periplasm) | Three disacharide linked murein units (tetrapeptide crosslinked tetrapeptide (A2pm->D-ala), one uncrosslinked tetrapaptide) (middle of chain) -> N-Acetyl-D-glucosamine(anhydrous)N-Acetylmuramyl-tetrapeptide + Two disacharide linked murein units, tetrapeptide corsslinked tetrapeptide (A2pm->D-ala) (middle of chain) | periplasm | - | WP_051154271.1 or WP_055330151.1 | -
AGM4PApp: N-Acetyl-D-glucosamine(anhydrous)N-Acetylmuramyl-tetrapeptide amidase (periplasm) | N-Acetyl-D-glucosamine(anhydrous)N-Acetylmuramyl-tetrapeptide + H2O -> L-alanine-D-glutamate-meso-2,6-diaminoheptanedioate-D-alanine + N-Acetyl-D-glucosamine(anhydrous)N-Acetylmuramic acid | periplasm | - | WP_081378432.1 | -
AGM4Pt2pp: GlcNAc-anhMurNAc tetrapeptide transport in via proton symport (periplasm) | N-Acetyl-D-glucosamine(anhydrous)N-Acetylmuramyl-tetrapeptide [periplasm] + H+ [periplasm] -> N-Acetyl-D-glucosamine(anhydrous)N-Acetylmuramyl-tetrapeptide [cytosol] + H+ [cytosol] | several | - | - | -
AGM4PCP: N-Acetyl-D-glucosamine(anhydrous)N-Acetylmuramyl-tetrapeptide L,D-carboxypeptidase | N-Acetyl-D-glucosamine(anhydrous)N-Acetylmuramyl-tetrapeptide + H2O -> D-Alanine + N-Acetyl-D-glucosamine(anhydrous)N-Acetylmuramyl-tripeptide | cytosol | - | WP_057542119.1 | -
AGM3PA: N-Acetyl-D-glucosamine(anhydrous)N-Acetylmuramyl-tripeptide amidase | N-Acetyl-D-glucosamine(anhydrous)N-Acetylmuramyl-tripeptide + H2O -> L-alanine-D-glutamate-meso-2,6-diaminoheptanedioate + N-Acetyl-D-glucosamine(anhydrous)N-Acetylmuramic acid | cytosol | - | WP_081378432.1 | -
UM3PL: UDP-N-acetylmuramate:L-alanyl-gamma-D-glutamyl-meso-diaminopimelate ligase | L-alanine-D-glutamate-meso-2,6-diaminoheptanedioate + ATP + UDP-N-acetylmuramate -> ADP + H+ + Phosphate + UDP-N-acetylmuramoyl-L-alanyl-D-gamma-glutamyl-meso-2,6-diaminopimelate | cytosol | - | - | -
AGMH: N-Acetyl-D-glucosamine(anhydrous)N-Acetylmuramyl beta -1,4-N-acetylglucosaminidase | N-Acetyl-D-glucosamine(anhydrous)N-Acetylmuramic acid + H2O -> N-Acetyl-D-glucosamine + 1,6-anhydrous-N-Acetylmuramate | cytosol | - | - | -
ACGAMK: N-acetylglucosamine kinase | N-Acetyl-D-glucosamine + ATP -> N-Acetyl-D-glucosamine 6-phosphate + ADP + H+ | cytosol | 2.7.1.59 | - | -
ANHMK: 1,6-anhydrous-N-Acetylmuramate kinase | 1,6-anhydrous-N-Acetylmuramate + ATP + H2O -> N-acetylmuramate 6-phosphate + ADP + H+ | cytosol | - | - | -
MDDEP1pp: Murein D,D-endopeptidase (murein4px4p) (periplasm) | H2O + Two disacharide linked murein units, tetrapeptide corsslinked tetrapeptide (A2pm->D-ala) (middle of chain) -> Two linked disacharide tetrapeptide murein units (uncrosslinked, middle of chain) | periplasm | - | - | -
MLTGY1pp: Murein lytic transglycosylase (murein4p4p) (periplasm) | Two linked disacharide tetrapeptide murein units (uncrosslinked, middle of chain) -> 2 N-Acetyl-D-glucosamine(anhydrous)N-Acetylmuramyl-tetrapeptide | periplasm | - | WP_051154271.1 or WP_055330151.1 | -
MLDEP2pp: Murein L,D-endopeptidase (murein5px3p) (periplasm) | H2O + Two disacharide linked murein units, pentapeptide corsslinked tripeptide (A2pm->A2pm) (middle of chain) -> Two linked disacharide pentapeptide and tripeptide murein units (uncrosslinked, middle of chain) | periplasm | - | WP_054632002.1 or WP_057539002.1 or WP_057576632.1 | -
MLTGY3pp: Murein lytic transglycosylase (murein3p3p) (periplasm) | Two linked disacharide tripeptide murein units (uncrosslinked, middle of chain) -> 2 N-Acetyl-D-glucosamine(anhydrous)N-Acetylmuramyl-tripeptide | periplasm | - | WP_051154271.1 or WP_055330151.1 | -
AGM3PApp: N-Acetyl-D-glucosamine(anhydrous)N-Acetylmuramyl-tripeptide amidase (periplasm) | N-Acetyl-D-glucosamine(anhydrous)N-Acetylmuramyl-tripeptide + H2O -> L-alanine-D-glutamate-meso-2,6-diaminoheptanedioate + N-Acetyl-D-glucosamine(anhydrous)N-Acetylmuramic acid | periplasm | - | WP_081378432.1 | -

Genes: WP_081378432.1, WP_057542119.1, ATCC9714_RS14455, WP_054632002.1, WP_057539002.1, WP_057576632.1, WP_051154271.1, WP_055330151.1